1-acyl-sn-glycerol-3-phosphate acyltransferase alpha (gene AGPAT1, UniProt Q99943, HMDBP01581, locus 6p21.3); also called 1-AGP acyltransferase 1, 1-AGPAT 1, 1-acylglycerol-3-phosphate O-acyltransferase 1, LPAAT-alpha, Lysophosphatidic acid acyltransferase alpha, Protein G15 (part 51 of 96)

Organism: Homo sapiens

Pathways:
De Novo Triacylglycerol Biosynthesis TG(20:2(11Z,14Z)/20:0/20:2(11Z,14Z)) (SMP34654); De Novo Triacylglycerol Biosynthesis TG(20:2(11Z,14Z)/20:0/20:3(8Z,11Z,14Z)) (SMP34655); De Novo Triacylglycerol Biosynthesis TG(20:2(11Z,14Z)/20:0/20:4(5Z,8Z,11Z,14Z)) (SMP34656); De Novo Triacylglycerol Biosynthesis TG(20:2(11Z,14Z)/20:0/20:4(8Z,11Z,14Z,17Z)) (SMP34657); De Novo Triacylglycerol Biosynthesis TG(20:2(11Z,14Z)/20:0/20:5(5Z,8Z,11Z,14Z,17Z)) (SMP34658); De Novo Triacylglycerol Biosynthesis TG(20:2(11Z,14Z)/20:0/22:2(13Z,16Z)) (SMP34659); De Novo Triacylglycerol Biosynthesis TG(20:2(11Z,14Z)/20:0/22:4(7Z,10Z,13Z,16Z)) (SMP34660); De Novo Triacylglycerol Biosynthesis TG(20:2(11Z,14Z)/20:0/22:5(4Z,7Z,10Z,13Z,16Z)) (SMP34661); De Novo Triacylglycerol Biosynthesis TG(20:2(11Z,14Z)/20:0/22:5(7Z,10Z,13Z,16Z,19Z)) (SMP34662); De Novo Triacylglycerol Biosynthesis TG(20:2(11Z,14Z)/20:0/22:6(4Z,7Z,10Z,13Z,16Z,19Z)) (SMP34663); De Novo Triacylglycerol Biosynthesis TG(20:2(11Z,14Z)/20:1(11Z)/18:3(9Z,12Z,15Z)) (SMP34664); De Novo Triacylglycerol Biosynthesis TG(20:2(11Z,14Z)/20:1(11Z)/18:4(6Z,9Z,12Z,15Z)) (SMP34665); De Novo Triacylglycerol Biosynthesis TG(20:2(11Z,14Z)/20:1(11Z)/20:2(11Z,14Z)) (SMP34666); De Novo Triacylglycerol Biosynthesis TG(20:2(11Z,14Z)/20:1(11Z)/20:3(8Z,11Z,14Z)) (SMP34667); De Novo Triacylglycerol Biosynthesis TG(20:2(11Z,14Z)/20:1(11Z)/20:4(5Z,8Z,11Z,14Z)) (SMP34668); De Novo Triacylglycerol Biosynthesis TG(20:2(11Z,14Z)/20:1(11Z)/20:4(8Z,11Z,14Z,17Z)) (SMP34669); De Novo Triacylglycerol Biosynthesis TG(20:2(11Z,14Z)/20:1(11Z)/20:5(5Z,8Z,11Z,14Z,17Z)) (SMP34670); De Novo Triacylglycerol Biosynthesis TG(20:2(11Z,14Z)/20:1(11Z)/22:2(13Z,16Z)) (SMP34671); De Novo Triacylglycerol Biosynthesis TG(20:2(11Z,14Z)/20:1(11Z)/22:4(7Z,10Z,13Z,16Z)) (SMP34672); De Novo Triacylglycerol Biosynthesis TG(20:2(11Z,14Z)/20:1(11Z)/22:5(4Z,7Z,10Z,13Z,16Z)) (SMP34673); De Novo Triacylglycerol Biosynthesis TG(20:2(11Z,14Z)/20:1(11Z)/22:5(7Z,10Z,13Z,16Z,19Z)) (SMP34674); De Novo Triacylglycerol Biosynthesis TG(20:2(11Z,14Z)/20:1(11Z)/22:6(4Z,7Z,10Z,13Z,16Z,19Z)) (SMP34675); De Novo Triacylglycerol Biosynthesis TG(20:2(11Z,14Z)/20:2(11Z,14Z)/18:3(9Z,12Z,15Z)) (SMP34676); De Novo Triacylglycerol Biosynthesis TG(20:2(11Z,14Z)/20:2(11Z,14Z)/18:4(6Z,9Z,12Z,15Z)) (SMP34677); De Novo Triacylglycerol Biosynthesis TG(20:2(11Z,14Z)/20:2(11Z,14Z)/20:2(11Z,14Z)) (SMP34678); De Novo Triacylglycerol Biosynthesis TG(20:2(11Z,14Z)/20:2(11Z,14Z)/20:3(8Z,11Z,14Z)) (SMP34679); De Novo Triacylglycerol Biosynthesis TG(20:2(11Z,14Z)/20:2(11Z,14Z)/20:4(5Z,8Z,11Z,14Z)) (SMP34680); De Novo Triacylglycerol Biosynthesis TG(20:2(11Z,14Z)/20:2(11Z,14Z)/20:4(8Z,11Z,14Z,17Z)) (SMP34681); De Novo Triacylglycerol Biosynthesis TG(20:2(11Z,14Z)/20:2(11Z,14Z)/20:5(5Z,8Z,11Z,14Z,17Z)) (SMP34682); De Novo Triacylglycerol Biosynthesis TG(20:2(11Z,14Z)/20:2(11Z,14Z)/22:2(13Z,16Z)) (SMP34683); De Novo Triacylglycerol Biosynthesis TG(20:2(11Z,14Z)/20:2(11Z,14Z)/22:4(7Z,10Z,13Z,16Z)) (SMP34684); De Novo Triacylglycerol Biosynthesis TG(20:2(11Z,14Z)/20:2(11Z,14Z)/22:5(4Z,7Z,10Z,13Z,16Z)) (SMP34685); De Novo Triacylglycerol Biosynthesis TG(20:2(11Z,14Z)/20:2(11Z,14Z)/22:5(7Z,10Z,13Z,16Z,19Z)) (SMP34686); De Novo Triacylglycerol Biosynthesis TG(20:2(11Z,14Z)/20:2(11Z,14Z)/22:6(4Z,7Z,10Z,13Z,16Z,19Z)) (SMP34687); De Novo Triacylglycerol Biosynthesis TG(20:2(11Z,14Z)/20:3(5Z,8Z,11Z)/18:3(9Z,12Z,15Z)) (SMP34688); De Novo Triacylglycerol Biosynthesis TG(20:2(11Z,14Z)/20:3(5Z,8Z,11Z)/18:4(6Z,9Z,12Z,15Z)) (SMP34689); De Novo Triacylglycerol Biosynthesis TG(20:2(11Z,14Z)/20:3(5Z,8Z,11Z)/20:2(11Z,14Z)) (SMP34690); De Novo Triacylglycerol Biosynthesis TG(20:2(11Z,14Z)/20:3(5Z,8Z,11Z)/20:3(8Z,11Z,14Z)) (SMP34691); De Novo Triacylglycerol Biosynthesis TG(20:2(11Z,14Z)/20:3(5Z,8Z,11Z)/20:4(5Z,8Z,11Z,14Z)) (SMP34692); De Novo Triacylglycerol Biosynthesis TG(20:2(11Z,14Z)/20:3(5Z,8Z,11Z)/20:4(8Z,11Z,14Z,17Z)) (SMP34693); De Novo Triacylglycerol Biosynthesis TG(20:2(11Z,14Z)/20:3(5Z,8Z,11Z)/20:5(5Z,8Z,11Z,14Z,17Z)) (SMP34694); De Novo Triacylglycerol Biosynthesis TG(20:2(11Z,14Z)/20:3(5Z,8Z,11Z)/22:2(13Z,16Z)) (SMP34695); De Novo Triacylglycerol Biosynthesis TG(20:2(11Z,14Z)/20:3(5Z,8Z,11Z)/22:4(7Z,10Z,13Z,16Z)) (SMP34696); De Novo Triacylglycerol Biosynthesis TG(20:2(11Z,14Z)/20:3(5Z,8Z,11Z)/22:5(4Z,7Z,10Z,13Z,16Z)) (SMP34697); De Novo Triacylglycerol Biosynthesis TG(20:2(11Z,14Z)/20:3(5Z,8Z,11Z)/22:5(7Z,10Z,13Z,16Z,19Z)) (SMP34698); De Novo Triacylglycerol Biosynthesis TG(20:2(11Z,14Z)/20:3(5Z,8Z,11Z)/22:6(4Z,7Z,10Z,13Z,16Z,19Z)) (SMP34699); De Novo Triacylglycerol Biosynthesis TG(20:2(11Z,14Z)/20:3(8Z,11Z,14Z)/18:3(9Z,12Z,15Z)) (SMP34700); De Novo Triacylglycerol Biosynthesis TG(20:2(11Z,14Z)/20:3(8Z,11Z,14Z)/18:4(6Z,9Z,12Z,15Z)) (SMP34701); De Novo Triacylglycerol Biosynthesis TG(20:2(11Z,14Z)/20:3(8Z,11Z,14Z)/20:2(11Z,14Z)) (SMP34702); De Novo Triacylglycerol Biosynthesis TG(20:2(11Z,14Z)/20:3(8Z,11Z,14Z)/20:3(8Z,11Z,14Z)) (SMP34703); De Novo Triacylglycerol Biosynthesis TG(20:2(11Z,14Z)/20:3(8Z,11Z,14Z)/20:4(5Z,8Z,11Z,14Z)) (SMP34704); De Novo Triacylglycerol Biosynthesis TG(20:2(11Z,14Z)/20:3(8Z,11Z,14Z)/20:4(8Z,11Z,14Z,17Z)) (SMP34705); De Novo Triacylglycerol Biosynthesis TG(20:2(11Z,14Z)/20:3(8Z,11Z,14Z)/20:5(5Z,8Z,11Z,14Z,17Z)) (SMP34706); De Novo Triacylglycerol Biosynthesis TG(20:2(11Z,14Z)/20:3(8Z,11Z,14Z)/22:2(13Z,16Z)) (SMP34707); De Novo Triacylglycerol Biosynthesis TG(20:2(11Z,14Z)/20:3(8Z,11Z,14Z)/22:4(7Z,10Z,13Z,16Z)) (SMP34708); De Novo Triacylglycerol Biosynthesis TG(20:2(11Z,14Z)/20:3(8Z,11Z,14Z)/22:5(4Z,7Z,10Z,13Z,16Z)) (SMP34709); De Novo Triacylglycerol Biosynthesis TG(20:2(11Z,14Z)/20:3(8Z,11Z,14Z)/22:5(7Z,10Z,13Z,16Z,19Z)) (SMP34710); De Novo Triacylglycerol Biosynthesis TG(20:2(11Z,14Z)/20:3(8Z,11Z,14Z)/22:6(4Z,7Z,10Z,13Z,16Z,19Z)) (SMP34711); De Novo Triacylglycerol Biosynthesis TG(20:2(11Z,14Z)/20:4(5Z,8Z,11Z,14Z)/18:3(9Z,12Z,15Z)) (SMP34712); De Novo Triacylglycerol Biosynthesis TG(20:2(11Z,14Z)/20:4(5Z,8Z,11Z,14Z)/18:4(6Z,9Z,12Z,15Z)) (SMP34713); De Novo Triacylglycerol Biosynthesis TG(20:2(11Z,14Z)/20:4(5Z,8Z,11Z,14Z)/20:2(11Z,14Z)) (SMP34714); De Novo Triacylglycerol Biosynthesis TG(20:2(11Z,14Z)/20:4(5Z,8Z,11Z,14Z)/20:3(8Z,11Z,14Z)) (SMP34715); De Novo Triacylglycerol Biosynthesis TG(20:2(11Z,14Z)/20:4(5Z,8Z,11Z,14Z)/20:4(5Z,8Z,11Z,14Z)) (SMP34716); De Novo Triacylglycerol Biosynthesis TG(20:2(11Z,14Z)/20:4(5Z,8Z,11Z,14Z)/20:4(8Z,11Z,14Z,17Z)) (SMP34717); De Novo Triacylglycerol Biosynthesis TG(20:2(11Z,14Z)/20:4(5Z,8Z,11Z,14Z)/20:5(5Z,8Z,11Z,14Z,17Z)) (SMP34718); De Novo Triacylglycerol Biosynthesis TG(20:2(11Z,14Z)/20:4(5Z,8Z,11Z,14Z)/22:2(13Z,16Z)) (SMP34719); De Novo Triacylglycerol Biosynthesis TG(20:2(11Z,14Z)/20:4(5Z,8Z,11Z,14Z)/22:4(7Z,10Z,13Z,16Z)) (SMP34720); De Novo Triacylglycerol Biosynthesis TG(20:2(11Z,14Z)/20:4(5Z,8Z,11Z,14Z)/22:5(4Z,7Z,10Z,13Z,16Z)) (SMP34721); De Novo Triacylglycerol Biosynthesis TG(20:2(11Z,14Z)/20:4(5Z,8Z,11Z,14Z)/22:5(7Z,10Z,13Z,16Z,19Z)) (SMP34722); De Novo Triacylglycerol Biosynthesis TG(20:2(11Z,14Z)/20:4(5Z,8Z,11Z,14Z)/22:6(4Z,7Z,10Z,13Z,16Z,19Z)) (SMP34723); De Novo Triacylglycerol Biosynthesis TG(20:2(11Z,14Z)/20:4(8Z,11Z,14Z,17Z)/18:3(9Z,12Z,15Z)) (SMP34724); De Novo Triacylglycerol Biosynthesis TG(20:2(11Z,14Z)/20:4(8Z,11Z,14Z,17Z)/18:4(6Z,9Z,12Z,15Z)) (SMP34725); De Novo Triacylglycerol Biosynthesis TG(20:2(11Z,14Z)/20:4(8Z,11Z,14Z,17Z)/20:2(11Z,14Z)) (SMP34726); De Novo Triacylglycerol Biosynthesis TG(20:2(11Z,14Z)/20:4(8Z,11Z,14Z,17Z)/20:3(8Z,11Z,14Z)) (SMP34727); De Novo Triacylglycerol Biosynthesis TG(20:2(11Z,14Z)/20:4(8Z,11Z,14Z,17Z)/20:4(5Z,8Z,11Z,14Z)) (SMP34728); De Novo Triacylglycerol Biosynthesis TG(20:2(11Z,14Z)/20:4(8Z,11Z,14Z,17Z)/20:4(8Z,11Z,14Z,17Z)) (SMP34729); De Novo Triacylglycerol Biosynthesis TG(20:2(11Z,14Z)/20:4(8Z,11Z,14Z,17Z)/20:5(5Z,8Z,11Z,14Z,17Z)) (SMP34730); De Novo Triacylglycerol Biosynthesis TG(20:2(11Z,14Z)/20:4(8Z,11Z,14Z,17Z)/22:2(13Z,16Z)) (SMP34731); De Novo Triacylglycerol Biosynthesis TG(20:2(11Z,14Z)/20:4(8Z,11Z,14Z,17Z)/22:4(7Z,10Z,13Z,16Z)) (SMP34732); De Novo Triacylglycerol Biosynthesis TG(20:2(11Z,14Z)/20:4(8Z,11Z,14Z,17Z)/22:5(4Z,7Z,10Z,13Z,16Z)) (SMP34733); De Novo Triacylglycerol Biosynthesis TG(20:2(11Z,14Z)/20:4(8Z,11Z,14Z,17Z)/22:5(7Z,10Z,13Z,16Z,19Z)) (SMP34734); De Novo Triacylglycerol Biosynthesis TG(20:2(11Z,14Z)/20:4(8Z,11Z,14Z,17Z)/22:6(4Z,7Z,10Z,13Z,16Z,19Z)) (SMP34735); De Novo Triacylglycerol Biosynthesis TG(20:2(11Z,14Z)/20:5(5Z,8Z,11Z,14Z,17Z)/18:3(9Z,12Z,15Z)) (SMP34736); De Novo Triacylglycerol Biosynthesis TG(20:2(11Z,14Z)/20:5(5Z,8Z,11Z,14Z,17Z)/18:4(6Z,9Z,12Z,15Z)) (SMP34737); De Novo Triacylglycerol Biosynthesis TG(20:2(11Z,14Z)/20:5(5Z,8Z,11Z,14Z,17Z)/20:2(11Z,14Z)) (SMP34738); De Novo Triacylglycerol Biosynthesis TG(20:2(11Z,14Z)/20:5(5Z,8Z,11Z,14Z,17Z)/20:3(8Z,11Z,14Z)) (SMP34739); De Novo Triacylglycerol Biosynthesis TG(20:2(11Z,14Z)/20:5(5Z,8Z,11Z,14Z,17Z)/20:4(5Z,8Z,11Z,14Z)) (SMP34740); De Novo Triacylglycerol Biosynthesis TG(20:2(11Z,14Z)/20:5(5Z,8Z,11Z,14Z,17Z)/20:4(8Z,11Z,14Z,17Z)) (SMP34741); De Novo Triacylglycerol Biosynthesis TG(20:2(11Z,14Z)/20:5(5Z,8Z,11Z,14Z,17Z)/20:5(5Z,8Z,11Z,14Z,17Z)) (SMP34742); De Novo Triacylglycerol Biosynthesis TG(20:2(11Z,14Z)/20:5(5Z,8Z,11Z,14Z,17Z)/22:2(13Z,16Z)) (SMP34743); De Novo Triacylglycerol Biosynthesis TG(20:2(11Z,14Z)/20:5(5Z,8Z,11Z,14Z,17Z)/22:4(7Z,10Z,13Z,16Z)) (SMP34744); De Novo Triacylglycerol Biosynthesis TG(20:2(11Z,14Z)/20:5(5Z,8Z,11Z,14Z,17Z)/22:5(4Z,7Z,10Z,13Z,16Z)) (SMP34745); De Novo Triacylglycerol Biosynthesis TG(20:2(11Z,14Z)/20:5(5Z,8Z,11Z,14Z,17Z)/22:5(7Z,10Z,13Z,16Z,19Z)) (SMP34746); De Novo Triacylglycerol Biosynthesis TG(20:2(11Z,14Z)/20:5(5Z,8Z,11Z,14Z,17Z)/22:6(4Z,7Z,10Z,13Z,16Z,19Z)) (SMP34747); De Novo Triacylglycerol Biosynthesis TG(20:2(11Z,14Z)/22:0/18:3(9Z,12Z,15Z)) (SMP34748); De Novo Triacylglycerol Biosynthesis TG(20:2(11Z,14Z)/22:0/18:4(6Z,9Z,12Z,15Z)) (SMP34749); De Novo Triacylglycerol Biosynthesis TG(20:2(11Z,14Z)/22:0/20:2(11Z,14Z)) (SMP34750); De Novo Triacylglycerol Biosynthesis TG(20:2(11Z,14Z)/22:0/20:3(8Z,11Z,14Z)) (SMP34751); De Novo Triacylglycerol Biosynthesis TG(20:2(11Z,14Z)/22:0/20:4(5Z,8Z,11Z,14Z)) (SMP34752); De Novo Triacylglycerol Biosynthesis TG(20:2(11Z,14Z)/22:0/20:4(8Z,11Z,14Z,17Z)) (SMP34753); De Novo Triacylglycerol Biosynthesis TG(20:2(11Z,14Z)/22:0/20:5(5Z,8Z,11Z,14Z,17Z)) (SMP34754); De Novo Triacylglycerol Biosynthesis TG(20:2(11Z,14Z)/22:0/22:2(13Z,16Z)) (SMP34755); De Novo Triacylglycerol Biosynthesis TG(20:2(11Z,14Z)/22:0/22:4(7Z,10Z,13Z,16Z)) (SMP34756); De Novo Triacylglycerol Biosynthesis TG(20:2(11Z,14Z)/22:0/22:5(4Z,7Z,10Z,13Z,16Z)) (SMP34757); De Novo Triacylglycerol Biosynthesis TG(20:2(11Z,14Z)/22:0/22:5(7Z,10Z,13Z,16Z,19Z)) (SMP34758); De Novo Triacylglycerol Biosynthesis TG(20:2(11Z,14Z)/22:0/22:6(4Z,7Z,10Z,13Z,16Z,19Z)) (SMP34759); De Novo Triacylglycerol Biosynthesis TG(20:2(11Z,14Z)/22:1(13Z)/18:3(9Z,12Z,15Z)) (SMP34760); De Novo Triacylglycerol Biosynthesis TG(20:2(11Z,14Z)/22:1(13Z)/18:4(6Z,9Z,12Z,15Z)) (SMP34761); De Novo Triacylglycerol Biosynthesis TG(20:2(11Z,14Z)/22:1(13Z)/20:2(11Z,14Z)) (SMP34762); De Novo Triacylglycerol Biosynthesis TG(20:2(11Z,14Z)/22:1(13Z)/20:3(8Z,11Z,14Z)) (SMP34763); De Novo Triacylglycerol Biosynthesis TG(20:2(11Z,14Z)/22:1(13Z)/20:4(5Z,8Z,11Z,14Z)) (SMP34764); De Novo Triacylglycerol Biosynthesis TG(20:2(11Z,14Z)/22:1(13Z)/20:4(8Z,11Z,14Z,17Z)) (SMP34765); De Novo Triacylglycerol Biosynthesis TG(20:2(11Z,14Z)/22:1(13Z)/20:5(5Z,8Z,11Z,14Z,17Z)) (SMP34766); De Novo Triacylglycerol Biosynthesis TG(20:2(11Z,14Z)/22:1(13Z)/22:2(13Z,16Z)) (SMP34767); De Novo Triacylglycerol Biosynthesis TG(20:2(11Z,14Z)/22:1(13Z)/22:4(7Z,10Z,13Z,16Z)) (SMP34768); De Novo Triacylglycerol Biosynthesis TG(20:2(11Z,14Z)/22:1(13Z)/22:5(4Z,7Z,10Z,13Z,16Z)) (SMP34769); De Novo Triacylglycerol Biosynthesis TG(20:2(11Z,14Z)/22:1(13Z)/22:5(7Z,10Z,13Z,16Z,19Z)) (SMP34770); De Novo Triacylglycerol Biosynthesis TG(20:2(11Z,14Z)/22:1(13Z)/22:6(4Z,7Z,10Z,13Z,16Z,19Z)) (SMP34771); De Novo Triacylglycerol Biosynthesis TG(20:2(11Z,14Z)/22:2(13Z,16Z)/18:3(9Z,12Z,15Z)) (SMP34772); De Novo Triacylglycerol Biosynthesis TG(20:2(11Z,14Z)/22:2(13Z,16Z)/18:4(6Z,9Z,12Z,15Z)) (SMP34773); De Novo Triacylglycerol Biosynthesis TG(20:2(11Z,14Z)/22:2(13Z,16Z)/20:2(11Z,14Z)) (SMP34774); De Novo Triacylglycerol Biosynthesis TG(20:2(11Z,14Z)/22:2(13Z,16Z)/20:3(8Z,11Z,14Z)) (SMP34775); De Novo Triacylglycerol Biosynthesis TG(20:2(11Z,14Z)/22:2(13Z,16Z)/20:4(5Z,8Z,11Z,14Z)) (SMP34776); De Novo Triacylglycerol Biosynthesis TG(20:2(11Z,14Z)/22:2(13Z,16Z)/20:4(8Z,11Z,14Z,17Z)) (SMP34777); De Novo Triacylglycerol Biosynthesis TG(20:2(11Z,14Z)/22:2(13Z,16Z)/20:5(5Z,8Z,11Z,14Z,17Z)) (SMP34778); De Novo Triacylglycerol Biosynthesis TG(20:2(11Z,14Z)/22:2(13Z,16Z)/22:2(13Z,16Z)) (SMP34779); De Novo Triacylglycerol Biosynthesis TG(20:2(11Z,14Z)/22:2(13Z,16Z)/22:4(7Z,10Z,13Z,16Z)) (SMP34780); De Novo Triacylglycerol Biosynthesis TG(20:2(11Z,14Z)/22:2(13Z,16Z)/22:5(4Z,7Z,10Z,13Z,16Z)) (SMP34781); De Novo Triacylglycerol Biosynthesis TG(20:2(11Z,14Z)/22:2(13Z,16Z)/22:5(7Z,10Z,13Z,16Z,19Z)) (SMP34782); De Novo Triacylglycerol Biosynthesis TG(20:2(11Z,14Z)/22:2(13Z,16Z)/22:6(4Z,7Z,10Z,13Z,16Z,19Z)) (SMP34783); De Novo Triacylglycerol Biosynthesis TG(20:2(11Z,14Z)/22:4(7Z,10Z,13Z,16Z)/18:3(9Z,12Z,15Z)) (SMP34784); De Novo Triacylglycerol Biosynthesis TG(20:2(11Z,14Z)/22:4(7Z,10Z,13Z,16Z)/18:4(6Z,9Z,12Z,15Z)) (SMP34785); De Novo Triacylglycerol Biosynthesis TG(20:2(11Z,14Z)/22:4(7Z,10Z,13Z,16Z)/20:2(11Z,14Z)) (SMP34786); De Novo Triacylglycerol Biosynthesis TG(20:2(11Z,14Z)/22:4(7Z,10Z,13Z,16Z)/20:3(8Z,11Z,14Z)) (SMP34787); De Novo Triacylglycerol Biosynthesis TG(20:2(11Z,14Z)/22:4(7Z,10Z,13Z,16Z)/20:4(5Z,8Z,11Z,14Z)) (SMP34788); De Novo Triacylglycerol Biosynthesis TG(20:2(11Z,14Z)/22:4(7Z,10Z,13Z,16Z)/20:4(8Z,11Z,14Z,17Z)) (SMP34789); De Novo Triacylglycerol Biosynthesis TG(20:2(11Z,14Z)/22:4(7Z,10Z,13Z,16Z)/20:5(5Z,8Z,11Z,14Z,17Z)) (SMP34790); De Novo Triacylglycerol Biosynthesis TG(20:2(11Z,14Z)/22:4(7Z,10Z,13Z,16Z)/22:2(13Z,16Z)) (SMP34791); De Novo Triacylglycerol Biosynthesis TG(20:2(11Z,14Z)/22:4(7Z,10Z,13Z,16Z)/22:4(7Z,10Z,13Z,16Z)) (SMP34792); De Novo Triacylglycerol Biosynthesis TG(20:2(11Z,14Z)/22:4(7Z,10Z,13Z,16Z)/22:5(4Z,7Z,10Z,13Z,16Z)) (SMP34793); De Novo Triacylglycerol Biosynthesis TG(20:2(11Z,14Z)/22:4(7Z,10Z,13Z,16Z)/22:5(7Z,10Z,13Z,16Z,19Z)) (SMP34794); De Novo Triacylglycerol Biosynthesis TG(20:2(11Z,14Z)/22:4(7Z,10Z,13Z,16Z)/22:6(4Z,7Z,10Z,13Z,16Z,19Z)) (SMP34795); De Novo Triacylglycerol Biosynthesis TG(20:2(11Z,14Z)/22:5(4Z,7Z,10Z,13Z,16Z)/18:3(9Z,12Z,15Z)) (SMP34796); De Novo Triacylglycerol Biosynthesis TG(20:2(11Z,14Z)/22:5(4Z,7Z,10Z,13Z,16Z)/18:4(6Z,9Z,12Z,15Z)) (SMP34797); De Novo Triacylglycerol Biosynthesis TG(20:2(11Z,14Z)/22:5(4Z,7Z,10Z,13Z,16Z)/20:2(11Z,14Z)) (SMP34798); De Novo Triacylglycerol Biosynthesis TG(20:2(11Z,14Z)/22:5(4Z,7Z,10Z,13Z,16Z)/20:3(8Z,11Z,14Z)) (SMP34799); De Novo Triacylglycerol Biosynthesis TG(20:2(11Z,14Z)/22:5(4Z,7Z,10Z,13Z,16Z)/20:4(5Z,8Z,11Z,14Z)) (SMP34800); De Novo Triacylglycerol Biosynthesis TG(20:2(11Z,14Z)/22:5(4Z,7Z,10Z,13Z,16Z)/20:4(8Z,11Z,14Z,17Z)) (SMP34801); De Novo Triacylglycerol Biosynthesis TG(20:2(11Z,14Z)/22:5(4Z,7Z,10Z,13Z,16Z)/20:5(5Z,8Z,11Z,14Z,17Z)) (SMP34802); De Novo Triacylglycerol Biosynthesis TG(20:2(11Z,14Z)/22:5(4Z,7Z,10Z,13Z,16Z)/22:2(13Z,16Z)) (SMP34803); De Novo Triacylglycerol Biosynthesis TG(20:2(11Z,14Z)/22:5(4Z,7Z,10Z,13Z,16Z)/22:4(7Z,10Z,13Z,16Z)) (SMP34804); De Novo Triacylglycerol Biosynthesis TG(20:2(11Z,14Z)/22:5(4Z,7Z,10Z,13Z,16Z)/22:5(4Z,7Z,10Z,13Z,16Z)) (SMP34805); De Novo Triacylglycerol Biosynthesis TG(20:2(11Z,14Z)/22:5(4Z,7Z,10Z,13Z,16Z)/22:5(7Z,10Z,13Z,16Z,19Z)) (SMP34806); De Novo Triacylglycerol Biosynthesis TG(20:2(11Z,14Z)/22:5(4Z,7Z,10Z,13Z,16Z)/22:6(4Z,7Z,10Z,13Z,16Z,19Z)) (SMP34807); De Novo Triacylglycerol Biosynthesis TG(20:2(11Z,14Z)/22:5(7Z,10Z,13Z,16Z,19Z)/18:3(9Z,12Z,15Z)) (SMP34808); De Novo Triacylglycerol Biosynthesis TG(20:2(11Z,14Z)/22:5(7Z,10Z,13Z,16Z,19Z)/18:4(6Z,9Z,12Z,15Z)) (SMP34809); De Novo Triacylglycerol Biosynthesis TG(20:2(11Z,14Z)/22:5(7Z,10Z,13Z,16Z,19Z)/20:2(11Z,14Z)) (SMP34810); De Novo Triacylglycerol Biosynthesis TG(20:2(11Z,14Z)/22:5(7Z,10Z,13Z,16Z,19Z)/20:3(8Z,11Z,14Z)) (SMP34811); De Novo Triacylglycerol Biosynthesis TG(20:2(11Z,14Z)/22:5(7Z,10Z,13Z,16Z,19Z)/20:4(5Z,8Z,11Z,14Z)) (SMP34812); De Novo Triacylglycerol Biosynthesis TG(20:2(11Z,14Z)/22:5(7Z,10Z,13Z,16Z,19Z)/20:4(8Z,11Z,14Z,17Z)) (SMP34813); De Novo Triacylglycerol Biosynthesis TG(20:2(11Z,14Z)/22:5(7Z,10Z,13Z,16Z,19Z)/20:5(5Z,8Z,11Z,14Z,17Z)) (SMP34814); De Novo Triacylglycerol Biosynthesis TG(20:2(11Z,14Z)/22:5(7Z,10Z,13Z,16Z,19Z)/22:2(13Z,16Z)) (SMP34815); De Novo Triacylglycerol Biosynthesis TG(20:2(11Z,14Z)/22:5(7Z,10Z,13Z,16Z,19Z)/22:4(7Z,10Z,13Z,16Z)) (SMP34816); De Novo Triacylglycerol Biosynthesis TG(20:2(11Z,14Z)/22:5(7Z,10Z,13Z,16Z,19Z)/22:5(4Z,7Z,10Z,13Z,16Z)) (SMP34817); De Novo Triacylglycerol Biosynthesis TG(20:2(11Z,14Z)/22:5(7Z,10Z,13Z,16Z,19Z)/22:5(7Z,10Z,13Z,16Z,19Z)) (SMP34818); De Novo Triacylglycerol Biosynthesis TG(20:2(11Z,14Z)/22:5(7Z,10Z,13Z,16Z,19Z)/22:6(4Z,7Z,10Z,13Z,16Z,19Z)) (SMP34819); De Novo Triacylglycerol Biosynthesis TG(20:2(11Z,14Z)/22:6(4Z,7Z,10Z,13Z,16Z,19Z)/18:3(9Z,12Z,15Z)) (SMP34820); De Novo Triacylglycerol Biosynthesis TG(20:2(11Z,14Z)/22:6(4Z,7Z,10Z,13Z,16Z,19Z)/18:4(6Z,9Z,12Z,15Z)) (SMP34821); De Novo Triacylglycerol Biosynthesis TG(20:2(11Z,14Z)/22:6(4Z,7Z,10Z,13Z,16Z,19Z)/20:2(11Z,14Z)) (SMP34822); De Novo Triacylglycerol Biosynthesis TG(20:2(11Z,14Z)/22:6(4Z,7Z,10Z,13Z,16Z,19Z)/20:3(8Z,11Z,14Z)) (SMP34823); De Novo Triacylglycerol Biosynthesis TG(20:2(11Z,14Z)/22:6(4Z,7Z,10Z,13Z,16Z,19Z)/20:4(5Z,8Z,11Z,14Z)) (SMP34824); De Novo Triacylglycerol Biosynthesis TG(20:2(11Z,14Z)/22:6(4Z,7Z,10Z,13Z,16Z,19Z)/20:4(8Z,11Z,14Z,17Z)) (SMP34825); De Novo Triacylglycerol Biosynthesis TG(20:2(11Z,14Z)/22:6(4Z,7Z,10Z,13Z,16Z,19Z)/20:5(5Z,8Z,11Z,14Z,17Z)) (SMP34826); De Novo Triacylglycerol Biosynthesis TG(20:2(11Z,14Z)/22:6(4Z,7Z,10Z,13Z,16Z,19Z)/22:2(13Z,16Z)) (SMP34827); De Novo Triacylglycerol Biosynthesis TG(20:2(11Z,14Z)/22:6(4Z,7Z,10Z,13Z,16Z,19Z)/22:4(7Z,10Z,13Z,16Z)) (SMP34828); De Novo Triacylglycerol Biosynthesis TG(20:2(11Z,14Z)/22:6(4Z,7Z,10Z,13Z,16Z,19Z)/22:5(4Z,7Z,10Z,13Z,16Z)) (SMP34829); De Novo Triacylglycerol Biosynthesis TG(20:2(11Z,14Z)/22:6(4Z,7Z,10Z,13Z,16Z,19Z)/22:5(7Z,10Z,13Z,16Z,19Z)) (SMP34830); De Novo Triacylglycerol Biosynthesis TG(20:2(11Z,14Z)/22:6(4Z,7Z,10Z,13Z,16Z,19Z)/22:6(4Z,7Z,10Z,13Z,16Z,19Z)) (SMP34831); De Novo Triacylglycerol Biosynthesis TG(20:2(11Z,14Z)/24:0/18:3(9Z,12Z,15Z)) (SMP34832); De Novo Triacylglycerol Biosynthesis TG(20:2(11Z,14Z)/24:0/18:4(6Z,9Z,12Z,15Z)) (SMP34833); De Novo Triacylglycerol Biosynthesis TG(20:2(11Z,14Z)/24:0/20:2(11Z,14Z)) (SMP34834); De Novo Triacylglycerol Biosynthesis TG(20:2(11Z,14Z)/24:0/20:3(8Z,11Z,14Z)) (SMP34835); De Novo Triacylglycerol Biosynthesis TG(20:2(11Z,14Z)/24:0/20:4(5Z,8Z,11Z,14Z)) (SMP34836); De Novo Triacylglycerol Biosynthesis TG(20:2(11Z,14Z)/24:0/20:4(8Z,11Z,14Z,17Z)) (SMP34837); De Novo Triacylglycerol Biosynthesis TG(20:2(11Z,14Z)/24:0/20:5(5Z,8Z,11Z,14Z,17Z)) (SMP34838); De Novo Triacylglycerol Biosynthesis TG(20:2(11Z,14Z)/24:0/22:2(13Z,16Z)) (SMP34839); De Novo Triacylglycerol Biosynthesis TG(20:2(11Z,14Z)/24:0/22:4(7Z,10Z,13Z,16Z)) (SMP34840); De Novo Triacylglycerol Biosynthesis TG(20:2(11Z,14Z)/24:0/22:5(4Z,7Z,10Z,13Z,16Z)) (SMP34841); De Novo Triacylglycerol Biosynthesis TG(20:2(11Z,14Z)/24:0/22:5(7Z,10Z,13Z,16Z,19Z)) (SMP34842); De Novo Triacylglycerol Biosynthesis TG(20:2(11Z,14Z)/24:0/22:6(4Z,7Z,10Z,13Z,16Z,19Z)) (SMP34843); De Novo Triacylglycerol Biosynthesis TG(20:2(11Z,14Z)/24:1(15Z)/18:3(9Z,12Z,15Z)) (SMP34844); De Novo Triacylglycerol Biosynthesis TG(20:2(11Z,14Z)/24:1(15Z)/18:4(6Z,9Z,12Z,15Z)) (SMP34845); De Novo Triacylglycerol Biosynthesis TG(20:2(11Z,14Z)/24:1(15Z)/20:2(11Z,14Z)) (SMP34846); De Novo Triacylglycerol Biosynthesis TG(20:2(11Z,14Z)/24:1(15Z)/20:3(8Z,11Z,14Z)) (SMP34847); De Novo Triacylglycerol Biosynthesis TG(20:2(11Z,14Z)/24:1(15Z)/20:4(5Z,8Z,11Z,14Z)) (SMP34848); De Novo Triacylglycerol Biosynthesis TG(20:2(11Z,14Z)/24:1(15Z)/20:4(8Z,11Z,14Z,17Z)) (SMP34849); De Novo Triacylglycerol Biosynthesis TG(20:2(11Z,14Z)/24:1(15Z)/20:5(5Z,8Z,11Z,14Z,17Z)) (SMP34850); De Novo Triacylglycerol Biosynthesis TG(20:2(11Z,14Z)/24:1(15Z)/22:2(13Z,16Z)) (SMP34851); De Novo Triacylglycerol Biosynthesis TG(20:2(11Z,14Z)/24:1(15Z)/22:4(7Z,10Z,13Z,16Z)) (SMP34852); De Novo Triacylglycerol Biosynthesis TG(20:2(11Z,14Z)/24:1(15Z)/22:5(4Z,7Z,10Z,13Z,16Z)) (SMP34853)